One subsystem of AGORA2 Aeromonas hydrophila 116, a genome-scale metabolic model of Aeromonas hydrophila 116, version 2.01: 7 reactions and 9 genes.

1. Adenosine phosphosulfate reductase (Menaquinol), EC 1.8.4.8
   Menaquinol 8 + Phosphoadenosine phosphosulfate => 2 proton + Menaquinone 8 + adenosine 3,5-bismonophosphate(4-) + Sulfite  (cytosol)
   Genes: 1268075.3.4266_12.peg

2. sulfite reductase (NADPH2), EC 1.8.1.2
   5 proton + 3 Nicotinamide adenine dinucleotide phosphate - reduced + Sulfite => 3 Water + Hydrogen sulfide + 3 Nicotinamide adenine dinucleotide phosphate  (cytosol)
   Genes: 1268075.3.4267_14.peg or 1268075.3.4268_15.peg

3. Thiosulfate Sulfurtransferase, EC 2.8.1.1
   hydrogen cyanide + thiosulfate(2-) <=> proton + Sulfite + thiocyanate  (cytosol)
   Genes: F877_RS0118520
   MetaNetX MNXR68599

4. Sulfate adenyltransferase, EC 2.7.7.4
   ATP + GTP + Water + sulfate => 5-adenylyl sulfate(2-) + GDP + hydrogenphosphate + Diphosphate  (cytosol)
   Genes: F877_RS0118130 and F877_RS0118135
   MetaNetX MNXR69878

5. Taurine dioxygenase, EC 1.14.11.17
   2-Oxoglutarate + O2 + Taurine => Aminoacetaldehyde + Carbon dioxide + proton + Sulfite + Succinate  (cytosol)
   Genes: F877_RS0113490
   MetaNetX MNXR69939

6. AMP,sulfite:thioredoxin-disulfide oxidoreductase(adenosine-5-phosphosulfate-forming), EC 1.8.4.10
   Water + Phosphoadenosine phosphosulfate + Reduced thioredoxin => AMP + 2 proton + hydrogenphosphate + Sulfite + Oxidized thioredoxin  (cytosol)
   Genes: unknown gene and F877_RS0121695
   MetaNetX MNXR81713

7. Thioredoxin reductase (EC 1.8.1.9)
   proton + Nicotinamide adenine dinucleotide phosphate - reduced + Oxidized thioredoxin <=> Nicotinamide adenine dinucleotide phosphate + Reduced thioredoxin  (cytosol)
   Genes: F877_RS0112240
   MetaNetX MNXR84310

Subsystem: Sulfur metabolism